A KEGG organism pathway
Organism: Microbacterium sp. BDGP8 (Prokaryotes > Bacteria > Actinomycetota > Microbacterium)
Projected from a reference pathway through KEGG orthologs, so not all of it need apply to this organism.
Only part of this genome's gene assignments is listed here.

[Reactions]
GTP => 2,5-Diamino-6-(5-phospho-D-ribosylamino)pyrimidin-4(3H)-one. GTP + 4 H2O <=> Formate + 2,5-Diamino-6-(5-phospho-D-ribosylamino)pyrimidin-4(3H)-one + 2 Orthophosphate (R00425, EC 3.5.4.25). Catalysed by 3,4-dihydroxy 2-butanone 4-phosphate synthase / GTP cyclohydrolase II: ribB (P6897_10065), ribA (P6897_12745).
2,5-Diamino-6-(5-phospho-D-ribosylamino)pyrimidin-4(3H)-one => 5-Amino-6-(5'-phosphoribosylamino)uracil. 2,5-Diamino-6-(5-phospho-D-ribosylamino)pyrimidin-4(3H)-one + H2O <=> 5-Amino-6-(5'-phosphoribosylamino)uracil + Ammonia (R03459, EC 3.5.4.26). Catalysed by diaminohydroxyphosphoribosylaminopyrimidine deaminase / 5-amino-6-(5-phosphoribosylamino)uracil reductase: ribD (P6897_12735).
5-Amino-6-(5'-phosphoribosylamino)uracil => 5-Amino-6-(5'-phospho-D-ribitylamino)uracil. 5-Amino-6-(5'-phospho-D-ribitylamino)uracil + NADP+ <=> 5-Amino-6-(5'-phosphoribosylamino)uracil + NADPH + H+ (R03458, EC 1.1.1.193). Catalysed by diaminohydroxyphosphoribosylaminopyrimidine deaminase / 5-amino-6-(5-phosphoribosylamino)uracil reductase: ribD.
D-Ribulose 5-phosphate => L-3,4-Dihydroxybutan-2-one 4-phosphate. D-Ribulose 5-phosphate <=> L-3,4-Dihydroxybutan-2-one 4-phosphate + Formate (R07281, EC 4.1.99.12). Catalysed by 3,4-dihydroxy 2-butanone 4-phosphate synthase / GTP cyclohydrolase II: ribB, ribA.
5-Amino-6-(1-D-ribitylamino)uracil + L-3,4-Dihydroxybutan-2-one 4-phosphate => 6,7-Dimethyl-8-(D-ribityl)lumazine. 5-Amino-6-(1-D-ribitylamino)uracil + L-3,4-Dihydroxybutan-2-one 4-phosphate <=> 6,7-Dimethyl-8-(D-ribityl)lumazine + 2 H2O + Orthophosphate (R04457, EC 2.5.1.78). Catalysed by 6,7-dimethyl-8-ribityllumazine synthase: ribH (P6897_12750).

The pathway described above: Riboflavin metabolism - Microbacterium sp. BDGP8
KEGG pathway mibd00740
Class: Metabolism > Metabolism of cofactors and vitamins
